Methane metabolism - Methanosarcina sp. MTP4
KEGG pathway metm00680
Organism: Methanosarcina sp. MTP4 (Prokaryotes > Archaea > Methanobacteriota > Methanosarcina)
Projected from a reference pathway through KEGG orthologs, so not all of it need apply to this organism.
Class: Metabolism > Energy metabolism

Methane is metabolized principally by methanotrophs and methanogens in the global carbon cycle. Methanotrophs consume methane as the only source of carbon, while methanogens produce methane as a metabolic byproduct. Methylotrophs, which are microorganisms that can obtain energy for growth by oxidizing one-carbon compounds, such as methanol and methane, are situated between methanotrophs and methanogens. Methanogens can obtain energy for growth by converting a limited number of substrates to methane under anaerobic conditions. Three types of methanogenic pathways are known: CO2 to methane, methanol to methane, and acetate to methane. Methanogens use 2-mercaptoethanesulfonate (CoM; coenzyme M) as the terminal methyl carrier in methanogenesis and have four enzymes for CoM biosynthesis. Coenzyme B-Coenzyme M heterodisulfide reductase (Hdr), requiring for the final reaction steps of methanogenic pathway, is divided into two types: cytoplasmic HdrABC in most methanogens and membrane-bound HdrED in Methanosarcina species. In methanotrophs and methyltrophs methane is oxidized to form formaldehyde, which is at the diverging point for further oxidation to CO2 for energy source and assimilation for biosynthesis. There are three pathways that convert formaldehyde to C2 or C3 compounds: serine pathway, ribulose monophosphate pathway, and xylulose monophosphate pathway. The first two pathways are found in prokaryotes and the third is found in yeast. As a special case of methylotrophs, various amines can be used as carbon sources in trimethylamine metabolism.

Methanogenesis, CO2 => methane (module M00567, complete in this genome):
1. CO2 => Formylmethanofuran. Formylmethanofuran + 2 Oxidized ferredoxin + H2O <=> Methanofuran + 2 Reduced ferredoxin + CO2 + 2 H+ (R03015, EC 1.2.7.12). Catalysed by formylmethanofuran dehydrogenase subunit A: MSMTP_2610, MSMTP_2998; formylmethanofuran dehydrogenase subunit B: MSMTP_1472, MSMTP_2609, MSMTP_2995; formylmethanofuran dehydrogenase subunit C: MSMTP_2611, MSMTP_2997; formylmethanofuran dehydrogenase subunit D: MSMTP_2608, MSMTP_1473, MSMTP_2996; 4Fe-4S ferredoxin: MSMTP_1468, MSMTP_2999; 4Fe-4S ferredoxin: MSMTP_1471, MSMTP_2751; formylmethanofuran dehydrogenase subunit E: MSMTP_3000, MSMTP_2962.
2. Formylmethanofuran => 5-Formyl-5,6,7,8-tetrahydromethanopterin. Formylmethanofuran + 5,6,7,8-Tetrahydromethanopterin <=> Methanofuran + 5-Formyl-5,6,7,8-tetrahydromethanopterin (R03390, EC 2.3.1.101). Catalysed by formylmethanofuran--tetrahydromethanopterin N-formyltransferase: MSMTP_3245.
3. 5-Formyl-5,6,7,8-tetrahydromethanopterin <=> 5,10-Methenyltetrahydromethanopterin. 5,10-Methenyltetrahydromethanopterin + H2O <=> 5-Formyl-5,6,7,8-tetrahydromethanopterin + H+ (R03464, EC 3.5.4.27). Catalysed by methenyltetrahydromethanopterin cyclohydrolase: MSMTP_2066.
4. 5,10-Methenyltetrahydromethanopterin => 5,10-Methylenetetrahydromethanopterin. 5,10-Methylenetetrahydromethanopterin + Coenzyme F420 + H+ <=> 5,10-Methenyltetrahydromethanopterin + Reduced coenzyme F420 (R04456, EC 1.5.98.1). Catalysed by methylenetetrahydromethanopterin dehydrogenase: MSMTP_0225.
5. 5,10-Methylenetetrahydromethanopterin => 5-Methyl-5,6,7,8-tetrahydromethanopterin. 5,10-Methylenetetrahydromethanopterin + Reduced coenzyme F420 <=> 5-Methyl-5,6,7,8-tetrahydromethanopterin + Coenzyme F420 (R04464, EC 1.5.98.2). Catalysed by 5,10-methylenetetrahydromethanopterin reductase: MSMTP_0746.
6. 5-Methyl-5,6,7,8-tetrahydromethanopterin + Coenzyme M <=> 2-(Methylthio)ethanesulfonate. 5-Methyl-5,6,7,8-tetrahydromethanopterin + Coenzyme M + 2 Sodium cation(side 1) <=> 5,6,7,8-Tetrahydromethanopterin + 2-(Methylthio)ethanesulfonate + 2 Sodium cation(side 2) (R04347, EC 7.2.1.4). Catalysed by tetrahydromethanopterin S-methyltransferase subunit A: MSMTP_1079, MSMTP_2101, MSMTP_3021; tetrahydromethanopterin S-methyltransferase subunit B: MSMTP_3020; tetrahydromethanopterin S-methyltransferase subunit C: MSMTP_3019; tetrahydromethanopterin S-methyltransferase subunit D: MSMTP_3018; tetrahydromethanopterin S-methyltransferase subunit E: MSMTP_3017; tetrahydromethanopterin S-methyltransferase subunit F: MSMTP_3022; tetrahydromethanopterin S-methyltransferase subunit G: MSMTP_3023; tetrahydromethanopterin S-methyltransferase subunit H: MSMTP_1078, MSMTP_3024.
7. 2-(Methylthio)ethanesulfonate + Coenzyme B => Methane + Coenzyme M 7-mercaptoheptanoylthreonine-phosphate heterodisulfide. Coenzyme B + 2-(Methylthio)ethanesulfonate <=> Coenzyme M 7-mercaptoheptanoylthreonine-phosphate heterodisulfide + Methane (R04541, EC 2.8.4.1). Catalysed by methyl-coenzyme M reductase alpha subunit: MSMTP_0100; methyl-coenzyme M reductase beta subunit: MSMTP_0096; methyl-coenzyme M reductase gamma subunit: MSMTP_0099.
8. Coenzyme M 7-mercaptoheptanoylthreonine-phosphate heterodisulfide => Coenzyme B + Coenzyme M. Coenzyme B + Coenzyme M + 2 Oxidized ferredoxin <=> Coenzyme M 7-mercaptoheptanoylthreonine-phosphate heterodisulfide + 2 Reduced ferredoxin + 2 H+ (R11931, EC 1.8.7.3). Catalysed by heterodisulfide reductase subunit A2: MSMTP_1469; heterodisulfide reductase subunit B2: MSMTP_0364; heterodisulfide reductase subunit C2: MSMTP_0365; heterodisulfide reductase subunit A1: MSMTP_2284; heterodisulfide reductase subunit B1: MSMTP_2282; heterodisulfide reductase subunit C1: MSMTP_2283. Alternatively: Coenzyme M 7-mercaptoheptanoylthreonine-phosphate heterodisulfide + Dihydromethanophenazine <=> Coenzyme B + Coenzyme M + Methanophenazine (R04540, EC 1.8.98.1). Catalysed by heterodisulfide reductase subunit D: MSMTP_2735; heterodisulfide reductase subunit E: MSMTP_2736. Alternatively: Coenzyme B + Coenzyme M + 2 Coenzyme F420 + 2 Reduced ferredoxin + 2 H+ <=> Coenzyme M 7-mercaptoheptanoylthreonine-phosphate heterodisulfide + 2 Reduced coenzyme F420 + 2 Oxidized ferredoxin (R11928, EC 1.8.98.4). Catalysed by heterodisulfide reductase subunit A2: MSMTP_1469; heterodisulfide reductase subunit B2: MSMTP_0364; heterodisulfide reductase subunit C2: MSMTP_0365. Alternatively: Coenzyme B + Coenzyme M + 2 Reduced ferredoxin + 2 H+ <=> Coenzyme M 7-mercaptoheptanoylthreonine-phosphate heterodisulfide + 2 Oxidized ferredoxin + 2 Hydrogen (R11943, EC 1.8.98.5). Catalysed by heterodisulfide reductase subunit A2: MSMTP_1469; heterodisulfide reductase subunit B2: MSMTP_0364; heterodisulfide reductase subunit C2: MSMTP_0365. Alternatively: Coenzyme B + Coenzyme M + 2 Reduced ferredoxin + 2 CO2 + 2 H+ <=> Coenzyme M 7-mercaptoheptanoylthreonine-phosphate heterodisulfide + 2 Oxidized ferredoxin + 2 Formate (R11944, EC 1.8.98.6). Catalysed by heterodisulfide reductase subunit A2: MSMTP_1469; heterodisulfide reductase subunit B2: MSMTP_0364; heterodisulfide reductase subunit C2: MSMTP_0365; formate dehydrogenase (coenzyme F420) alpha subunit: MSMTP_1177.

Methanogenesis, acetate => methane (module M00357, complete in this genome):
1. Acetate <=> Acetyl phosphate. ATP + Acetate <=> ADP + Acetyl phosphate (R00315, EC 2.7.2.1). Catalysed by acetate kinase: MSMTP_2411.
2. Acetyl phosphate <=> Acetyl-CoA. Acetyl-CoA + Orthophosphate <=> CoA + Acetyl phosphate (R00230, EC 2.3.1.8). Catalysed by phosphate acetyltransferase: MSMTP_2412.
* Alternative to steps 1-2: Acetate <=> Acetyl-CoA. ATP + Acetate + CoA <=> AMP + Diphosphate + Acetyl-CoA (R00235, EC 6.2.1.1). Catalysed by acetyl-CoA synthetase: MSMTP_1759.
3. Acetyl-CoA => 5-Methyl-5,6,7,8-tetrahydromethanopterin. Acetyl-CoA + 5,6,7,8-Tetrahydromethanopterin <=> CoA + 5-Methyl-5,6,7,8-tetrahydromethanopterin + CO (R09096). Catalysed by acetyl-CoA decarbonylase/synthase, CODH/ACS complex subunit beta: MSMTP_0685, MSMTP_0693; acetyl-CoA decarbonylase/synthase, CODH/ACS complex subunit delta: MSMTP_0683, MSMTP_0691; acetyl-CoA decarbonylase/synthase, CODH/ACS complex subunit gamma: MSMTP_0682, MSMTP_0690.
4. 5-Methyl-5,6,7,8-tetrahydromethanopterin + Coenzyme M <=> 2-(Methylthio)ethanesulfonate. Reaction R04347 (MSMTP_1079, MSMTP_2101, MSMTP_3021, MSMTP_3020, MSMTP_3019, MSMTP_3018, MSMTP_3017, MSMTP_3022, MSMTP_3023, MSMTP_1078, MSMTP_3024), as in step 6 of module M00567.
5. 2-(Methylthio)ethanesulfonate + Coenzyme B => Methane + Coenzyme M 7-mercaptoheptanoylthreonine-phosphate heterodisulfide. Reaction R04541 (MSMTP_0100, MSMTP_0096, MSMTP_0099), as in step 7 of module M00567.
6. Coenzyme M 7-mercaptoheptanoylthreonine-phosphate heterodisulfide => Coenzyme B + Coenzyme M. Reaction R11931 (MSMTP_1469, MSMTP_0364, MSMTP_0365, MSMTP_2284, MSMTP_2282, MSMTP_2283), as in step 8 of module M00567. Alternatively: Reaction R04540 (MSMTP_2735, MSMTP_2736), as in step 8 of module M00567. Alternatively: Reaction R11928 (MSMTP_1469, MSMTP_0364, MSMTP_0365), as in step 8 of module M00567. Alternatively: Reaction R11943 (MSMTP_1469, MSMTP_0364, MSMTP_0365), as in step 8 of module M00567. Alternatively: Reaction R11944 (MSMTP_1469, MSMTP_0364, MSMTP_0365, MSMTP_1177), as in step 8 of module M00567.

Methanogenesis, methylamine/dimethylamine/trimethylamine => methane (module M00563, complete in this genome):
1. Methylamine => 2-(Methylthio)ethanesulfonate. Methylamine + Coenzyme M <=> Ammonia + 2-(Methylthio)ethanesulfonate (R09998, EC 2.1.1.247, 2.1.1.248). Catalysed by [methyl-Co(III) methylamine-specific corrinoid protein]:coenzyme M methyltransferase: MSMTP_3126, MSMTP_3048, MSMTP_0576; methylamine---corrinoid protein Co-methyltransferase: MSMTP_1524, MSMTP_3128; monomethylamine corrinoid protein: MSMTP_3127, MSMTP_1523.
2. New starting compound: Dimethylamine => 2-(Methylthio)ethanesulfonate. Dimethylamine + Coenzyme M <=> 2-(Methylthio)ethanesulfonate + Methylamine (R09999, EC 2.1.1.247, 2.1.1.249). Catalysed by [methyl-Co(III) methylamine-specific corrinoid protein]:coenzyme M methyltransferase: MSMTP_3126, MSMTP_3048, MSMTP_0576; dimethylamine---corrinoid protein Co-methyltransferase: MSMTP_2907, MSMTP_2549, MSMTP_1884; dimethylamine corrinoid protein: MSMTP_1885, MSMTP_1618, MSMTP_2912, MSMTP_2548, MSMTP_1906, MSMTP_1911, MSMTP_1918.
3. New starting compound: Trimethylamine => 2-(Methylthio)ethanesulfonate. Trimethylamine + Coenzyme M <=> 2-(Methylthio)ethanesulfonate + Dimethylamine (R09124, EC 2.1.1.247, 2.1.1.250). Catalysed by [methyl-Co(III) methylamine-specific corrinoid protein]:coenzyme M methyltransferase: MSMTP_3126, MSMTP_3048, MSMTP_0576; trimethylamine---corrinoid protein Co-methyltransferase: MSMTP_2911, MSMTP_2550; trimethylamine corrinoid protein: MSMTP_2551, MSMTP_2910, MSMTP_0580.
4. 2-(Methylthio)ethanesulfonate + Coenzyme B => Methane + Coenzyme M 7-mercaptoheptanoylthreonine-phosphate heterodisulfide. Reaction R04541 (MSMTP_0100, MSMTP_0096, MSMTP_0099), as in step 7 of module M00567.
5. Coenzyme M 7-mercaptoheptanoylthreonine-phosphate heterodisulfide => Coenzyme B. Reaction R11931 (MSMTP_1469, MSMTP_0364, MSMTP_0365, MSMTP_2284, MSMTP_2282, MSMTP_2283), as in step 8 of module M00567. Alternatively: Reaction R04540 (MSMTP_2735, MSMTP_2736), as in step 8 of module M00567. Alternatively: Reaction R11928 (MSMTP_1469, MSMTP_0364, MSMTP_0365), as in step 8 of module M00567. Alternatively: Reaction R11943 (MSMTP_1469, MSMTP_0364, MSMTP_0365), as in step 8 of module M00567. Alternatively: Reaction R11944 (MSMTP_1469, MSMTP_0364, MSMTP_0365, MSMTP_1177), as in step 8 of module M00567.

2-Oxocarboxylic acid chain extension, 2-oxoglutarate => 2-oxoadipate => 2-oxopimelate => 2-oxosuberate (module M00608, complete in this genome):
1. 2-Oxoglutarate + Acetyl-CoA => (R)-2-Hydroxybutane-1,2,4-tricarboxylate. Acetyl-CoA + H2O + 2-Oxoglutarate <=> (R)-2-Hydroxybutane-1,2,4-tricarboxylate + CoA (R00271, EC 2.3.3.14). Catalysed by methanogen homocitrate synthase: MSMTP_1363.
2. (R)-2-Hydroxybutane-1,2,4-tricarboxylate => (Z)-But-1-ene-1,2,4-tricarboxylate. (R)-2-Hydroxybutane-1,2,4-tricarboxylate <=> (Z)-But-1-ene-1,2,4-tricarboxylate + H2O (R03444, EC 4.2.1.114). Catalysed by methanogen homoaconitase large subunit: MSMTP_2281; methanogen homoaconitase small subunit: MSMTP_0731.
3. (Z)-But-1-ene-1,2,4-tricarboxylate => Homoisocitrate. Homoisocitrate <=> (Z)-But-1-ene-1,2,4-tricarboxylate + H2O (R04371, EC 4.2.1.114). Catalysed by methanogen homoaconitase large subunit: MSMTP_2281; methanogen homoaconitase small subunit: MSMTP_0731.
* Alternative to steps 2-3: (R)-2-Hydroxybutane-1,2,4-tricarboxylate <=> Homoisocitrate (R09720, EC 4.2.1.114). Catalysed by methanogen homoaconitase large subunit: MSMTP_2281; methanogen homoaconitase small subunit: MSMTP_0731.
4. Homoisocitrate => 2-Oxoadipate. Homoisocitrate + NAD+ <=> 2-Oxoadipate + CO2 + NADH + H+ (R01934, EC 1.1.1.87). Catalysed by methanogen homoisocitrate dehydrogenase: MSMTP_0734.
5. 2-Oxoadipate + Acetyl-CoA => (R)-(Homo)2-citrate. 2-Oxoadipate + Acetyl-CoA + H2O <=> (R)-(Homo)2-citrate + CoA (R08331, EC 2.3.3.-). Catalysed by methanogen homocitrate synthase: MSMTP_1363.
6. (R)-(Homo)2-citrate => cis-(Homo)2-aconitate. (R)-(Homo)2-citrate <=> cis-(Homo)2-aconitate + H2O (R10392, EC 4.2.1.114). Catalysed by methanogen homoaconitase large subunit: MSMTP_2281; methanogen homoaconitase small subunit: MSMTP_0731.
7. cis-(Homo)2-aconitate => (-)-threo-Iso(homo)2-citrate. cis-(Homo)2-aconitate + H2O <=> (-)-threo-Iso(homo)2-citrate (R10393, EC 4.2.1.114). Catalysed by methanogen homoaconitase large subunit: MSMTP_2281; methanogen homoaconitase small subunit: MSMTP_0731.
* Alternative to steps 6-7: (R)-(Homo)2-citrate <=> (-)-threo-Iso(homo)2-citrate (R10391, EC 4.2.1.114). Catalysed by methanogen homoaconitase large subunit: MSMTP_2281; methanogen homoaconitase small subunit: MSMTP_0731.
8. (-)-threo-Iso(homo)2-citrate => 2-Oxopimelate. (-)-threo-Iso(homo)2-citrate + NAD+ <=> 2-Oxopimelate + CO2 + NADH + H+ (R08214, EC 1.1.1.-). Catalysed by methanogen homoisocitrate dehydrogenase: MSMTP_0734.
9. 2-Oxopimelate + Acetyl-CoA => (R)-(Homo)3-citrate. 2-Oxopimelate + Acetyl-CoA + H2O <=> (R)-(Homo)3-citrate + CoA (R08332, EC 2.3.3.-). Catalysed by methanogen homocitrate synthase: MSMTP_1363.
10. (R)-(Homo)3-citrate => cis-(Homo)3-aconitate. (R)-(Homo)3-citrate <=> cis-(Homo)3-aconitate + H2O (R10395, EC 4.2.1.114). Catalysed by methanogen homoaconitase large subunit: MSMTP_2281; methanogen homoaconitase small subunit: MSMTP_0731.
11. cis-(Homo)3-aconitate => (-)-threo-Iso(homo)3-citrate. cis-(Homo)3-aconitate + H2O <=> (-)-threo-Iso(homo)3-citrate (R10396, EC 4.2.1.114). Catalysed by methanogen homoaconitase large subunit: MSMTP_2281; methanogen homoaconitase small subunit: MSMTP_0731.
* Alternative to steps 10-11: (R)-(Homo)3-citrate <=> (-)-threo-Iso(homo)3-citrate (R10394, EC 4.2.1.114). Catalysed by methanogen homoaconitase large subunit: MSMTP_2281; methanogen homoaconitase small subunit: MSMTP_0731.
12. (-)-threo-Iso(homo)3-citrate => 2-Oxosuberate. (-)-threo-Iso(homo)3-citrate + NAD+ <=> 2-Oxosuberate + CO2 + NADH + H+ (R08215, EC 1.1.1.-). Catalysed by methanogen homoisocitrate dehydrogenase: MSMTP_0734.

F420 biosynthesis, archaea (module M00378, complete in this genome):
1. 5-Amino-6-(1-D-ribitylamino)uracil => 5-Amino-5-(4-hydroxybenzyl)-6-(D-ribitylimino)-5,6-dihydrouracil. 5-Amino-6-(1-D-ribitylamino)uracil + L-Tyrosine + S-Adenosyl-L-methionine <=> 5-Amino-5-(4-hydroxybenzyl)-6-(D-ribitylimino)-5,6-dihydrouracil + Iminoglycine + L-Methionine + 5'-Deoxyadenosine (R12161, EC 2.5.1.147). Catalysed by 5-amino-6-(D-ribitylamino)uracil---L-tyrosine 4-hydroxyphenyl transferase: MSMTP_0957, MSMTP_0958.
2. 5-Amino-5-(4-hydroxybenzyl)-6-(D-ribitylimino)-5,6-dihydrouracil => 7,8-Didemethyl-8-hydroxy-5-deazariboflavin. 5-Amino-5-(4-hydroxybenzyl)-6-(D-ribitylimino)-5,6-dihydrouracil + S-Adenosyl-L-methionine <=> 7,8-Didemethyl-8-hydroxy-5-deazariboflavin + Ammonia + L-Methionine + 5'-Deoxyadenosine (R12162, EC 4.3.1.32). Catalysed by 7,8-didemethyl-8-hydroxy-5-deazariboflavin synthase: MSMTP_0959.
3. New starting compound: (2S)-2-Phospholactate => (2S)-Lactyl-2-diphospho-5'-guanosine. (2S)-2-Phospholactate + GTP <=> (2S)-Lactyl-2-diphospho-5'-guanosine + Diphosphate (R09397, EC 2.7.7.68). Catalysed by 2-phospho-L-lactate/phosphoenolpyruvate guanylyltransferase: MSMTP_0956.
4. (2S)-Lactyl-2-diphospho-5'-guanosine + 7,8-Didemethyl-8-hydroxy-5-deazariboflavin => Coenzyme F420-0. 7,8-Didemethyl-8-hydroxy-5-deazariboflavin + (2S)-Lactyl-2-diphospho-5'-guanosine <=> Coenzyme F420-0 + GMP (R09398, EC 2.7.8.28). Catalysed by LPPG:FO 2-phospho-L-lactate transferase: MSMTP_2712.
5. Coenzyme F420-0 => Coenzyme F420-1. Coenzyme F420-0 + GTP + L-Glutamate <=> Coenzyme F420-1 + GDP + Orthophosphate (R09399, EC 6.3.2.31). Catalysed by coenzyme F420-0:L-glutamate ligase / coenzyme F420-1:gamma-L-glutamate ligase: MSMTP_3136.
6. Coenzyme F420-1 => Coenzyme F420. Coenzyme F420-1 + GTP + L-Glutamate <=> Coenzyme F420 + GDP + Orthophosphate (R09400, EC 6.3.2.34). Catalysed by coenzyme F420-0:L-glutamate ligase / coenzyme F420-1:gamma-L-glutamate ligase: MSMTP_3136.

Methanofuran biosynthesis (module M00935, complete in this genome):
1. D-Glyceraldehyde 3-phosphate => (5-Formylfuran-3-yl)methyl phosphate. (5-Formylfuran-3-yl)methyl phosphate + Orthophosphate + 2 H2O <=> 2 D-Glyceraldehyde 3-phosphate (R10935, EC 4.2.3.153). Catalysed by (5-formylfuran-3-yl)methyl phosphate synthase: MSMTP_0219.
2. (5-Formylfuran-3-yl)methyl phosphate => [5-(Aminomethyl)furan-3-yl]methyl phosphate. (5-Formylfuran-3-yl)methyl phosphate + L-Alanine <=> [5-(Aminomethyl)furan-3-yl]methyl phosphate + Pyruvate (R11038, EC 2.6.1.108). Catalysed by (5-formylfuran-3-yl)methyl phosphate transaminase: MSMTP_2810.
3. [5-(Aminomethyl)furan-3-yl]methyl phosphate => [5-(Aminomethyl)furan-3-yl]methyl diphosphate. [5-(Aminomethyl)furan-3-yl]methyl phosphate + ATP <=> [5-(Aminomethyl)furan-3-yl]methyl diphosphate + ADP (R11039, EC 2.7.4.31). Catalysed by 5-(aminomethyl)-3-furanmethanol phosphate kinase: MSMTP_0945.
4. New starting compound: L-Tyrosine => Tyramine. L-Tyrosine <=> Tyramine + CO2 (R00736, EC 4.1.1.25). Catalysed by tyrosine decarboxylase / aspartate 1-decarboxylase: MSMTP_3249.
5. Tyramine => gamma-Glutamyltyramine. ATP + Tyramine + L-Glutamate <=> ADP + Orthophosphate + gamma-Glutamyltyramine (R10902, EC 6.3.4.24). Catalysed by tyramine---L-glutamate ligase: MSMTP_0947.
6. [5-(Aminomethyl)furan-3-yl]methyl diphosphate + gamma-Glutamyltyramine => (4-{4-[2-(gamma-L-Glutamylamino)ethyl]phenoxymethyl}furan-2-yl)methanamine. [5-(Aminomethyl)furan-3-yl]methyl diphosphate + gamma-Glutamyltyramine <=> (4-{4-[2-(gamma-L-Glutamylamino)ethyl]phenoxymethyl}furan-2-yl)methanamine + Diphosphate (R11040, EC 2.5.1.131). Catalysed by (4-(4-[2-(gamma-L-glutamylamino)ethyl]phenoxymethyl)furan-2-yl)methanamine synthase: MSMTP_0946.

Acetyl-CoA pathway, CO2 => acetyl-CoA (module M00422, complete in this genome):
1. CO2 <=> CO. CO + H2O + 2 Oxidized ferredoxin <=> CO2 + 2 Reduced ferredoxin + 2 H+ (R07157, EC 1.2.7.4). Catalysed by anaerobic carbon-monoxide dehydrogenase, CODH/ACS complex subunit alpha: MSMTP_0687, MSMTP_0695, MSMTP_1309; anaerobic carbon-monoxide dehydrogenase, CODH/ACS complex subunit epsilon: MSMTP_0686, MSMTP_0694, MSMTP_1310; anaerobic carbon-monoxide dehydrogenase iron sulfur subunit: MSMTP_1178; anaerobic carbon-monoxide dehydrogenase catalytic subunit: MSMTP_1179, MSMTP_0809.
2. CO => Acetyl-CoA. Reaction R09096 (MSMTP_0685, MSMTP_0693, MSMTP_0683, MSMTP_0691, MSMTP_0682, MSMTP_0690), as in step 3 of module M00357. Alternatively: Acetyl-CoA + Tetrahydrosarcinapterin <=> CoA + 5-Methyl-H4SPT + CO (R10219). Catalysed by acetyl-CoA decarbonylase/synthase, CODH/ACS complex subunit beta: MSMTP_0685, MSMTP_0693; acetyl-CoA decarbonylase/synthase, CODH/ACS complex subunit delta: MSMTP_0683, MSMTP_0691; acetyl-CoA decarbonylase/synthase, CODH/ACS complex subunit gamma: MSMTP_0682, MSMTP_0690.

Serine biosynthesis, glycerate-3P => serine (module M00020, partly present):
1. 3-Phospho-D-glycerate => 3-Phosphonooxypyruvate. 3-Phospho-D-glycerate + NAD+ <=> 3-Phosphonooxypyruvate + NADH + H+ (R01513, EC 1.1.1.95). Catalysed by D-3-phosphoglycerate dehydrogenase / 2-oxoglutarate reductase: MSMTP_2874.
2. 3-Phosphonooxypyruvate => O-Phospho-L-serine. Reaction R04173. No gene is listed for this step.
3. O-Phospho-L-serine => L-Serine. O-Phospho-L-serine + H2O <=> L-Serine + Orthophosphate (R00582, EC 3.1.3.3). Catalysed by phosphoserine phosphatase: MSMTP_0226.

Further reactions:
* Glycine => L-Serine. 5,10-Methylenetetrahydrofolate + Glycine + H2O <=> Tetrahydrofolate + L-Serine (R00945, EC 2.1.2.1). Catalysed by glycine hydroxymethyltransferase: MSMTP_2360.
* 2-Phospho-D-glycerate <=> Phosphoenolpyruvate. 2-Phospho-D-glycerate <=> Phosphoenolpyruvate + H2O (R00658, EC 4.2.1.11). Catalysed by enolase 1/2/3: MSMTP_1552.
* Oxaloacetate => (S)-Malate. (S)-Malate + NAD+ <=> Oxaloacetate + NADH + H+ (R00342, EC 1.1.1.37). Catalysed by malate dehydrogenase: MSMTP_2623.
* (2R)-3-Sulfolactate => 3-Sulfopyruvate. (2R)-3-Sulfolactate + NAD+ <=> 3-Sulfopyruvate + NADH + H+ (R07136, EC 1.1.1.37). Catalysed by malate dehydrogenase: MSMTP_2623.
* 3-Sulfopyruvate => Sulfoacetaldehyde. 3-Sulfopyruvate <=> Sulfoacetaldehyde + CO2 (R05774, EC 4.1.1.79). Catalysed by sulfopyruvate decarboxylase: MSMTP_1159.
* Glycerone phosphate <=> D-Fructose 1,6-bisphosphate. D-Fructose 1,6-bisphosphate <=> Glycerone phosphate + D-Glyceraldehyde 3-phosphate (R01068, EC 4.1.2.13). Catalysed by fructose-bisphosphate aldolase / 6-deoxy-5-ketofructose 1-phosphate synthase: MSMTP_0658; fructose-bisphosphate aldolase / 2-amino-3,7-dideoxy-D-threo-hept-6-ulosonate synthase: MSMTP_0060, MSMTP_2943.
* D-Fructose 1,6-bisphosphate => D-Fructose 6-phosphate. D-Fructose 1,6-bisphosphate + H2O <=> D-Fructose 6-phosphate + Orthophosphate (R00762, EC 3.1.3.11). Catalysed by fructose-1,6-bisphosphatase II: MSMTP_2421.
* D-Ribulose 5-phosphate + Formaldehyde <=> D-arabino-Hex-3-ulose 6-phosphate (R05338, EC 4.1.2.43). Catalysed by bifunctional enzyme Fae/Hps: MSMTP_0040; 3-hexulose-6-phosphate synthase / 6-phospho-3-hexuloisomerase: MSMTP_0201.
* D-arabino-Hex-3-ulose 6-phosphate <=> D-Fructose 6-phosphate (R05339, EC 5.3.1.27). Catalysed by 6-phospho-3-hexuloisomerase: MSMTP_2178; 3-hexulose-6-phosphate synthase / 6-phospho-3-hexuloisomerase: MSMTP_0201.
* Methanol => 2-(Methylthio)ethanesulfonate. Methanol + Coenzyme M <=> 2-(Methylthio)ethanesulfonate + H2O (R09098, EC 2.1.1.246, 2.1.1.90). Catalysed by methanol---5-hydroxybenzimidazolylcobamide Co-methyltransferase: MSMTP_0258, MSMTP_1140, MSMTP_2926; [methyl-Co(III) methanol/glycine betaine-specific corrinoid protein]:coenzyme M methyltransferase: MSMTP_0267, MSMTP_0087, MSMTP_2659, MSMTP_1139, MSMTP_1438, MSMTP_1905, MSMTP_1916, MSMTP_2416; methanol corrinoid protein: MSMTP_0259, MSMTP_1141, MSMTP_2925.
* L-Serine => 5,10-Methylenetetrahydromethanopterin. L-Serine + 5,6,7,8-Tetrahydromethanopterin <=> 5,10-Methylenetetrahydromethanopterin + Glycine + H2O (R09099, EC 2.1.2.1). Catalysed by glycine hydroxymethyltransferase: MSMTP_2360.
* 2-Phospho-D-glycerate <=> 3-Phospho-D-glycerate (R01518, EC 5.4.2.11, 5.4.2.12). Catalysed by 2,3-bisphosphoglycerate-dependent phosphoglycerate mutase: MSMTP_1900; 2,3-bisphosphoglycerate-independent phosphoglycerate mutase: MSMTP_0458; 2,3-bisphosphoglycerate-independent phosphoglycerate mutase: MSMTP_3139.
* Phosphoenolpyruvate => Enolpyruvoyl-2-diphospho-5'-guanosine. Phosphoenolpyruvate + GTP <=> Enolpyruvoyl-2-diphospho-5'-guanosine + Diphosphate (R12646, EC 2.7.7.105). Catalysed by 2-phospho-L-lactate/phosphoenolpyruvate guanylyltransferase: MSMTP_0956.
* Enolpyruvoyl-2-diphospho-5'-guanosine + 7,8-Didemethyl-8-hydroxy-5-deazariboflavin => Dehydro coenzyme F420-0. Enolpyruvoyl-2-diphospho-5'-guanosine + 7,8-Didemethyl-8-hydroxy-5-deazariboflavin <=> GMP + Dehydro coenzyme F420-0 (R12648, EC 2.7.8.28). Catalysed by LPPG:FO 2-phospho-L-lactate transferase: MSMTP_2712.
* Formate => CO2. Formate + Coenzyme F420 <=> CO2 + Reduced coenzyme F420 (R10797, EC 1.17.98.3). Catalysed by formate dehydrogenase (coenzyme F420) alpha subunit: MSMTP_1177.
* Formylmethanofuran => Formate. Formylmethanofuran + H2O <=> Formate + Methanofuran (R08060, EC 1.2.7.12). Catalysed by formylmethanofuran dehydrogenase subunit A: MSMTP_2610, MSMTP_2998; formylmethanofuran dehydrogenase subunit B: MSMTP_1472, MSMTP_2609, MSMTP_2995; formylmethanofuran dehydrogenase subunit C: MSMTP_2611, MSMTP_2997; formylmethanofuran dehydrogenase subunit D: MSMTP_2608, MSMTP_1473, MSMTP_2996; 4Fe-4S ferredoxin: MSMTP_1468, MSMTP_2999; 4Fe-4S ferredoxin: MSMTP_1471, MSMTP_2751; formylmethanofuran dehydrogenase subunit E: MSMTP_3000, MSMTP_2962.
* Links Coenzyme M + 5-Methyl-H4SPT and 2-(Methylthio)ethanesulfonate + Tetrahydrosarcinapterin. 5-Methyl-H4SPT + Coenzyme M + 2 Sodium cation(side 1) <=> Tetrahydrosarcinapterin + 2-(Methylthio)ethanesulfonate + 2 Sodium cation(side 2) (R12291, EC 7.2.1.4). Catalysed by tetrahydromethanopterin S-methyltransferase subunit A: MSMTP_1079, MSMTP_2101, MSMTP_3021; tetrahydromethanopterin S-methyltransferase subunit B: MSMTP_3020; tetrahydromethanopterin S-methyltransferase subunit C: MSMTP_3019; tetrahydromethanopterin S-methyltransferase subunit D: MSMTP_3018; tetrahydromethanopterin S-methyltransferase subunit E: MSMTP_3017; tetrahydromethanopterin S-methyltransferase subunit F: MSMTP_3022; tetrahydromethanopterin S-methyltransferase subunit G: MSMTP_3023; tetrahydromethanopterin S-methyltransferase subunit H: MSMTP_1078, MSMTP_3024.
* Acetyl-CoA => Pyruvate. 2 Reduced ferredoxin + Acetyl-CoA + CO2 + 2 H+ <=> 2 Oxidized ferredoxin + Pyruvate + CoA (R01196, EC 1.2.7.1). Catalysed by pyruvate ferredoxin oxidoreductase alpha subunit: MSMTP_3219; pyruvate ferredoxin oxidoreductase beta subunit: MSMTP_3220; pyruvate ferredoxin oxidoreductase delta subunit: MSMTP_3218; pyruvate ferredoxin oxidoreductase gamma subunit: MSMTP_3217.
* Pyruvate => Phosphoenolpyruvate. ATP + Pyruvate + H2O <=> AMP + Phosphoenolpyruvate + Orthophosphate (R00199, EC 2.7.9.2). Catalysed by pyruvate, water dikinase: MSMTP_1307.
* Coenzyme F420 => Reduced coenzyme F420. Coenzyme F420 + Hydrogen <=> Reduced coenzyme F420 (R03025, EC 1.12.98.1). Catalysed by coenzyme F420 hydrogenase subunit beta: MSMTP_0120, MSMTP_0393, MSMTP_0724.
* 5,6,7,8-Tetrahydromethanopterin + Formaldehyde => 5,10-Methylenetetrahydromethanopterin. 5,6,7,8-Tetrahydromethanopterin + Formaldehyde <=> 5,10-Methylenetetrahydromethanopterin + H2O (R08058, EC 4.2.1.147). Catalysed by bifunctional enzyme Fae/Hps: MSMTP_0040.
* D-Fructose 6-phosphate => D-Fructose 1,6-bisphosphate. ADP + D-Fructose 6-phosphate <=> AMP + D-Fructose 1,6-bisphosphate (R05805, EC 2.7.1.146). Catalysed by ADP-dependent phosphofructokinase/glucokinase: MSMTP_2385, MSMTP_2386.

Other genes on the map:
* MSMTP_0418: putative ABC transporter ATP-binding protein [K00400]
* MSMTP_0435: Methyl coenzyme M reductase system component A2 [K00400]
* MSMTP_0098: Methyl coenzyme M reductase operon protein C [K03421]
* MSMTP_0097: Methyl coenzyme M reductase operon protein D [K03422]

Compounds on the reference map, across all species:
CO2; Pyruvate; Acetyl-CoA; Acetate; Oxaloacetate; Glycine; Glyoxylate; Formate; L-Serine; Formaldehyde; Phosphoenolpyruvate; L-Tyrosine; D-Fructose 6-phosphate; Tetrahydrofolate; Glycerone phosphate; D-Glyceraldehyde 3-phosphate; Methanol; 5,10-Methylenetetrahydrofolate; (S)-Malate; Hydroxypyruvate; Glycerone; 3-Phospho-D-glycerate; D-Ribulose 5-phosphate; Methylamine; Acetyl phosphate; D-Xylulose 5-phosphate; CO; D-Glycerate; 2-Oxoadipate; D-Fructose 1,6-bisphosphate; Tyramine; Dimethylamine; Trimethylamine; Sulfoacetaldehyde; 2-Phospho-D-glycerate; Methanofuran; Coenzyme F420; Formylmethanofuran; O-Phospho-L-serine; S-Formylglutathione; N-Methyl-L-glutamate; Reduced coenzyme F420; Trimethylamine N-oxide; 5,6,7,8-Tetrahydromethanopterin; 5-Formyl-5,6,7,8-tetrahydromethanopterin; Methane; 3-Phosphonooxypyruvate; Coenzyme M; 2-(Methylthio)ethanesulfonate; 5,10-Methenyltetrahydromethanopterin; L-Malyl-CoA; 5,10-Methylenetetrahydromethanopterin; 5-Methyl-5,6,7,8-tetrahydromethanopterin; Coenzyme B; 5-Amino-6-(1-D-ribitylamino)uracil; Coenzyme M 7-mercaptoheptanoylthreonine-phosphate heterodisulfide; 3-Sulfopyruvate; D-arabino-Hex-3-ulose 6-phosphate; (2R)-O-Phospho-3-sulfolactate; (2R)-3-Sulfolactate; S-(Hydroxymethyl)glutathione; (R)-(Homo)2-citrate; 2-Oxopimelate; 2-Oxosuberate; 7-Oxoheptanoic acid; 7-Mercaptoheptanoic acid; 7-Mercaptoheptanoylthreonine; (-)-threo-Iso(homo)2-citrate; (R)-(Homo)3-citrate; (-)-threo-Iso(homo)3-citrate; 5-Methyl-H4SPT; Tetrahydrosarcinapterin; Coenzyme F420-3; Coenzyme F420-1; Coenzyme F420-0; 7,8-Didemethyl-8-hydroxy-5-deazariboflavin; (2S)-Lactyl-2-diphospho-5'-guanosine; (2S)-2-Phospholactate; cis-(Homo)2-aconitate; cis-(Homo)3-aconitate; gamma-Glutamyltyramine; (5-Formylfuran-3-yl)methyl phosphate; [5-(Aminomethyl)furan-3-yl]methyl phosphate; [5-(Aminomethyl)furan-3-yl]methyl diphosphate; (4-{4-[2-(gamma-L-Glutamylamino)ethyl]phenoxymethyl}furan-2-yl)methanamine; 5-Amino-5-(4-hydroxybenzyl)-6-(D-ribitylimino)-5,6-dihydrouracil; Dehydro coenzyme F420-0; Enolpyruvoyl-2-diphospho-5'-guanosine

Modules complete in this genome:
* Methanogenesis, methanol => methane (M00356)
* Methanogenesis, acetate => methane (M00357)
* F420 biosynthesis, archaea (M00378)
* Acetyl-CoA pathway, CO2 => acetyl-CoA (M00422)
* Methanogenesis, methylamine/dimethylamine/trimethylamine => methane (M00563)
* 2-Oxocarboxylic acid chain extension, 2-oxoglutarate => 2-oxoadipate => 2-oxopimelate => 2-oxosuberate (M00608)
* Methanogenesis, CO2 => methane (M00567)
* Methanofuran biosynthesis (M00935)

Related pathways:
* Glycolysis / Gluconeogenesis; Pentose phosphate pathway; Glycine, serine and threonine metabolism; Lysine biosynthesis; Glyoxylate and dicarboxylate metabolism; Other carbon fixation pathways; Riboflavin metabolism; Folate biosynthesis; Nitrogen metabolism; Sulfur metabolism
